One subsystem of filtered-Reactions.tbl (DriesClose/Validation-PaRMMoSaHN), a genome-scale metabolic model of an organism or community that the file does not name: 6 reactions and 1 gene.

- 2-Oxoglutarate + L-Leucine <=> L-Glutamate + 4MOP in the cytosol. L-Leucine:2-oxoglutarate aminotransferase (EC 2.6.1.42), encoded by BPNJPA_04765. KEGG R01090; MetaNetX MNXR96229.
- 2-Oxoglutarate + L-Valine <=> L-Glutamate + 3-Methyl-2-oxobutanoate in the cytosol. L-Valine:2-oxoglutarate aminotransferase (EC 2.6.1.42), encoded by BPNJPA_04765. KEGG R01214; MetaNetX MNXR96230.
- 2-Oxoglutarate + L-Isoleucine <=> L-Glutamate + 3MOP in the cytosol. L-Isoleucine:2-oxoglutarate aminotransferase (EC 2.6.1.42), encoded by BPNJPA_04765. KEGG R02199; MetaNetX MNXR96228.
- NAD + CoA + 3MOP => CO2 + NADH + 2-Methylbutyryl-CoA in the cytosol. (S)-3-methyl-2-oxopentanoate:NAD+ 2-oxidoreductase (CoA-methylbutanoylating) (EC 1.2.1.25), no gene assigned. MetaNetX MNXR102174.
- NAD + CoA + 3-Methyl-2-oxobutanoate => CO2 + NADH + Isobutyryl-CoA in the cytosol. 3-methyl-2-oxobutanoate:NAD+ oxidoreductase (CoA-mehtylpropanoylating) (EC 1.2.1.25), no gene assigned. KEGG R01210; MetaNetX MNXR102173.
- NAD + CoA + 4MOP => CO2 + NADH + Isovaleryl-CoA in the cytosol. 4-methyl-2-oxopentanoate:NAD+ oxidoreductase (CoA-mehtylpropanoylating) (EC 1.2.1.25), no gene assigned. KEGG R01651; MetaNetX MNXR102172.

Subsystem: L-valine degradation I